Pathway: Biosynthesis of cofactors - Paenibacillus sophorae (part 1 of 2)
KEGG pathway psop01240
Organism: Paenibacillus sophorae (Prokaryotes > Bacteria > Bacilli > Paenibacillus)
Genes are placed on KEGG's reference pathway by orthology. The organism may not use every step.
Class: Pathway map

[Riboflavin biosynthesis, plants and bacteria, GTP => riboflavin/FMN/FAD (module M00125, complete in this genome)]
(1) GTP => 2,5-Diamino-6-(5-phospho-D-ribosylamino)pyrimidin-4(3H)-one. GTP + 4 H2O <=> Formate + 2,5-Diamino-6-(5-phospho-D-ribosylamino)pyrimidin-4(3H)-one + 2 Orthophosphate (R00425, EC 3.5.4.25). Catalysed by GTP cyclohydrolase II: KP014_18415; 3,4-dihydroxy 2-butanone 4-phosphate synthase / GTP cyclohydrolase II: KP014_22575.
(2) 2,5-Diamino-6-(5-phospho-D-ribosylamino)pyrimidin-4(3H)-one => 5-Amino-6-(5'-phosphoribosylamino)uracil. 2,5-Diamino-6-(5-phospho-D-ribosylamino)pyrimidin-4(3H)-one + H2O <=> 5-Amino-6-(5'-phosphoribosylamino)uracil + Ammonia (R03459, EC 3.5.4.26). Catalysed by diaminohydroxyphosphoribosylaminopyrimidine deaminase / 5-amino-6-(5-phosphoribosylamino)uracil reductase: ribD (KP014_22585).
(3) 5-Amino-6-(5'-phosphoribosylamino)uracil => 5-Amino-6-(5'-phospho-D-ribitylamino)uracil. 5-Amino-6-(5'-phospho-D-ribitylamino)uracil + NADP+ <=> 5-Amino-6-(5'-phosphoribosylamino)uracil + NADPH + H+ (R03458, EC 1.1.1.193). Catalysed by diaminohydroxyphosphoribosylaminopyrimidine deaminase / 5-amino-6-(5-phosphoribosylamino)uracil reductase: ribD.
(4) 5-Amino-6-(5'-phospho-D-ribitylamino)uracil => 5-Amino-6-(1-D-ribitylamino)uracil. 5-Amino-6-(5'-phospho-D-ribitylamino)uracil + H2O <=> 5-Amino-6-(1-D-ribitylamino)uracil + Orthophosphate (R07280, EC 3.1.3.104). Catalysed by 5-amino-6-(5-phospho-D-ribitylamino)uracil phosphatase: KP014_26285.
(5) New starting compound: D-Ribulose 5-phosphate => L-3,4-Dihydroxybutan-2-one 4-phosphate. D-Ribulose 5-phosphate <=> L-3,4-Dihydroxybutan-2-one 4-phosphate + Formate (R07281, EC 4.1.99.12). Catalysed by 3,4-dihydroxy 2-butanone 4-phosphate synthase / GTP cyclohydrolase II: KP014_22575.
(6) 5-Amino-6-(1-D-ribitylamino)uracil + L-3,4-Dihydroxybutan-2-one 4-phosphate => 6,7-Dimethyl-8-(D-ribityl)lumazine. 5-Amino-6-(1-D-ribitylamino)uracil + L-3,4-Dihydroxybutan-2-one 4-phosphate <=> 6,7-Dimethyl-8-(D-ribityl)lumazine + 2 H2O + Orthophosphate (R04457, EC 2.5.1.78). Catalysed by 6,7-dimethyl-8-ribityllumazine synthase: ribE (KP014_22570).
(7) 6,7-Dimethyl-8-(D-ribityl)lumazine => Riboflavin. 2 6,7-Dimethyl-8-(D-ribityl)lumazine <=> Riboflavin + 5-Amino-6-(1-D-ribitylamino)uracil (R00066, EC 2.5.1.9). Catalysed by riboflavin synthase: KP014_22580.
(8) Riboflavin => FMN. ATP + Riboflavin <=> ADP + FMN (R00549, EC 2.7.1.26). Catalysed by riboflavin kinase / FMN adenylyltransferase: KP014_19590.
(9) FMN => FAD. ATP + FMN <=> Diphosphate + FAD (R00161, EC 2.7.7.2). Catalysed by riboflavin kinase / FMN adenylyltransferase: KP014_19590.

[Heme biosynthesis, bacteria, glutamyl-tRNA => coproporphyrin III => heme (module M00926, complete in this genome)]
(1) L-Glutamyl-tRNA(Glu) => (S)-4-Amino-5-oxopentanoate. L-Glutamyl-tRNA(Glu) + NADPH + H+ <=> (S)-4-Amino-5-oxopentanoate + tRNA(Glu) + NADP+ (R04109, EC 1.2.1.70). Catalysed by glutamyl-tRNA reductase: hemA (KP014_25030).
(2) (S)-4-Amino-5-oxopentanoate => 5-Aminolevulinate. 5-Aminolevulinate <=> (S)-4-Amino-5-oxopentanoate (R02272, EC 5.4.3.8). Catalysed by glutamate-1-semialdehyde 2,1-aminomutase: KP014_06505, hemL (KP014_24990).
(3) 5-Aminolevulinate => Porphobilinogen. 2 5-Aminolevulinate <=> Porphobilinogen + 2 H2O (R00036, EC 4.2.1.24). Catalysed by porphobilinogen synthase: hemB (KP014_24995).
(4) Porphobilinogen => Hydroxymethylbilane. 4 Porphobilinogen + H2O <=> Hydroxymethylbilane + 4 Ammonia (R00084, EC 2.5.1.61). Catalysed by hydroxymethylbilane synthase: hemC (KP014_25015).
(5) Hydroxymethylbilane => Uroporphyrinogen III. Hydroxymethylbilane <=> Uroporphyrinogen III + H2O (R03165, EC 4.2.1.75). Catalysed by uroporphyrinogen-III synthase: KP014_01325; uroporphyrinogen III methyltransferase / synthase: cobA (KP014_25010).
(6) Uroporphyrinogen III => Coproporphyrinogen III. Uroporphyrinogen III <=> Coproporphyrinogen III + 4 CO2 (R03197, EC 4.1.1.37). Catalysed by uroporphyrinogen decarboxylase: KP014_08655, hemE (KP014_13445).
(7) Coproporphyrinogen III => Coproporphyrin III. Coproporphyrinogen III + 3 Oxygen <=> Coproporphyrin III + 3 Hydrogen peroxide (R04178, EC 1.3.3.15). Catalysed by protoporphyrinogen/coproporphyrinogen III oxidase: hemG (KP014_13455).
(8) Coproporphyrin III => Fe-coproporphyrin III. Fe-coproporphyrin III + 2 H+ <=> Coproporphyrin III + Fe2+ (R11329, EC 4.99.1.9). Catalysed by protoporphyrin/coproporphyrin ferrochelatase: hemH (KP014_13450).
(9) Fe-coproporphyrin III => Heme. Fe-coproporphyrin III + 2 Hydrogen peroxide <=> Heme + 2 CO2 + 4 H2O (R11522, EC 1.3.98.5). Catalysed by hydrogen peroxide-dependent heme synthase: KP014_26040.

[Tetrahydrofolate biosynthesis, GTP => THF (module M00126, complete in this genome)]
(1) GTP => Formamidopyrimidine nucleoside triphosphate. GTP + H2O <=> Formamidopyrimidine nucleoside triphosphate (R00428, EC 3.5.4.16). Catalysed by GTP cyclohydrolase IA: folE (KP014_06395).
(2) Formamidopyrimidine nucleoside triphosphate => 2,5-Diaminopyrimidine nucleoside triphosphate. Formamidopyrimidine nucleoside triphosphate + H2O <=> 2,5-Diaminopyrimidine nucleoside triphosphate + Formate (R05046, EC 3.5.4.16). Catalysed by GTP cyclohydrolase IA: folE.
(3) 2,5-Diaminopyrimidine nucleoside triphosphate <=> 2,5-Diamino-6-(5'-triphosphoryl-3',4'-trihydroxy-2'-oxopentyl)-amino-4-oxopyrimidine (R05048, EC 3.5.4.16). Catalysed by GTP cyclohydrolase IA: folE.
(4) 2,5-Diamino-6-(5'-triphosphoryl-3',4'-trihydroxy-2'-oxopentyl)-amino-4-oxopyrimidine => 7,8-Dihydroneopterin 3'-triphosphate. 7,8-Dihydroneopterin 3'-triphosphate + H2O <=> 2,5-Diamino-6-(5'-triphosphoryl-3',4'-trihydroxy-2'-oxopentyl)-amino-4-oxopyrimidine (R04639, EC 3.5.4.16). Catalysed by GTP cyclohydrolase IA: folE.
(5) 7,8-Dihydroneopterin 3'-triphosphate => Dihydroneopterin phosphate. Reaction R04638. No gene is listed for this step.
(6) Dihydroneopterin phosphate => 7,8-Dihydroneopterin. Reaction R04621. No gene is listed for this step.
  Alternative to steps 5-6: 7,8-Dihydroneopterin 3'-triphosphate => 7,8-Dihydroneopterin. 7,8-Dihydroneopterin 3'-triphosphate + 3 H2O <=> 7,8-Dihydroneopterin + 3 Orthophosphate (R04620, EC 3.1.3.1). Catalysed by alkaline phosphatase: KP014_00445.
(7) 7,8-Dihydroneopterin => 6-(Hydroxymethyl)-7,8-dihydropterin. 7,8-Dihydroneopterin <=> Glycolaldehyde + 6-(Hydroxymethyl)-7,8-dihydropterin (R03504, EC 4.1.2.25). Catalysed by 7,8-dihydroneopterin aldolase/epimerase/oxygenase: folB (KP014_03610).
(8) 6-(Hydroxymethyl)-7,8-dihydropterin => 6-Hydroxymethyl-7,8-dihydropterin diphosphate. ATP + 6-(Hydroxymethyl)-7,8-dihydropterin <=> AMP + 6-Hydroxymethyl-7,8-dihydropterin diphosphate (R03503, EC 2.7.6.3). Catalysed by 2-amino-4-hydroxy-6-hydroxymethyldihydropteridine diphosphokinase: folK (KP014_03615).
(9) From the product of step 7: 6-(Hydroxymethyl)-7,8-dihydropterin => Dihydropteroate. 6-(Hydroxymethyl)-7,8-dihydropterin + 4-Aminobenzoate <=> Dihydropteroate + H2O (R03066, EC 2.5.1.15). Catalysed by dihydropteroate synthase: folP (KP014_03605).
(10) From the product of step 8: 6-Hydroxymethyl-7,8-dihydropterin diphosphate => Dihydropteroate. 6-Hydroxymethyl-7,8-dihydropterin diphosphate + 4-Aminobenzoate <=> Diphosphate + Dihydropteroate (R03067, EC 2.5.1.15). Catalysed by dihydropteroate synthase: folP.
(11) Dihydropteroate => Dihydrofolate. ATP + Dihydropteroate + L-Glutamate <=> ADP + Orthophosphate + Dihydrofolate (R02237, EC 6.3.2.12, 6.3.2.17). Catalysed by dihydrofolate synthase / folylpolyglutamate synthase: KP014_24945.
(12) Dihydrofolate <=> Tetrahydrofolate. Tetrahydrofolate + NAD+ <=> Dihydrofolate + NADH + H+ (R00936, EC 1.5.1.3). Catalysed by dihydrofolate reductase: KP014_18985, KP014_20100. Alternatively: Tetrahydrofolate + NADP+ <=> Dihydrofolate + NADPH + H+ (R00939, EC 1.5.1.3). Catalysed by dihydrofolate reductase: KP014_18985, KP014_20100.

[NAD biosynthesis, aspartate => quinolinate => NAD (module M00115, complete in this genome)]
(1) L-Aspartate => Iminoaspartate. L-Aspartate + Oxygen <=> Iminoaspartate + Hydrogen peroxide (R00481, EC 1.4.3.16). Catalysed by L-aspartate oxidase: nadB (KP014_03560).
(2) Iminoaspartate => Quinolinate. Quinolinate + 2 H2O + Orthophosphate <=> Iminoaspartate + Glycerone phosphate (R04292, EC 2.5.1.72). Catalysed by quinolinate synthase: nadA (KP014_03555).
(3) Quinolinate => Nicotinate D-ribonucleotide. Nicotinate D-ribonucleotide + Diphosphate + CO2 <=> Quinolinate + 5-Phospho-alpha-D-ribose 1-diphosphate (R03348, EC 2.4.2.19). Catalysed by nicotinate-nucleotide pyrophosphorylase (carboxylating): nadC (KP014_03565).
(4) Nicotinate D-ribonucleotide => Deamino-NAD+. ATP + Nicotinate D-ribonucleotide <=> Diphosphate + Deamino-NAD+ (R03005, EC 2.7.7.18). Catalysed by nicotinate-nucleotide adenylyltransferase: KP014_11235.
(5) Deamino-NAD+ => NAD+. ATP + Deamino-NAD+ + Ammonia <=> AMP + Diphosphate + NAD+ (R00189, EC 6.3.1.5). Catalysed by NAD+ synthase: nadE (KP014_06350). Alternatively: ATP + Deamino-NAD+ + L-Glutamine + H2O <=> AMP + Diphosphate + NAD+ + L-Glutamate (R00257, EC 6.3.5.1). Catalysed by NAD+ synthase (glutamine-hydrolysing): KP014_15105.

[Pyrimidine ribonucleotide biosynthesis, UMP => UDP/UTP,CDP/CTP (module M00052, complete in this genome)]
(1) UMP <=> UDP. ATP + UMP <=> ADP + UDP (R00158, EC 2.7.4.22). Catalysed by uridylate kinase: pyrH (KP014_19700).
(2) UDP <=> UTP. ATP + UDP <=> ADP + UTP (R00156, EC 2.7.4.6). Catalysed by nucleoside-diphosphate kinase: ndk (KP014_22315).
(3) UTP => CTP. ATP + UTP + Ammonia <=> ADP + Orthophosphate + CTP (R00571, EC 6.3.4.2). Catalysed by CTP synthase: KP014_03825. Alternatively: ATP + UTP + L-Glutamine + H2O <=> ADP + Orthophosphate + CTP + L-Glutamate (R00573, EC 6.3.4.2). Catalysed by CTP synthase: KP014_03825.
(4) CTP <=> CDP. ATP + CDP <=> ADP + CTP (R00570, EC 2.7.4.6). Catalysed by nucleoside-diphosphate kinase: ndk.

[Pantothenate biosynthesis, valine/L-aspartate => pantothenate (module M00119, complete in this genome)]
(1) L-Valine <=> 3-Methyl-2-oxobutanoic acid. L-Valine + 2-Oxoglutarate <=> 3-Methyl-2-oxobutanoic acid + L-Glutamate (R01214, EC 2.6.1.42). Catalysed by branched-chain amino acid aminotransferase: ilvE (KP014_24785).
(2) 3-Methyl-2-oxobutanoic acid => 2-Dehydropantoate. 5,10-Methylenetetrahydrofolate + 3-Methyl-2-oxobutanoic acid + H2O <=> Tetrahydrofolate + 2-Dehydropantoate (R01226, EC 2.1.2.11). Catalysed by 3-methyl-2-oxobutanoate hydroxymethyltransferase: panB (KP014_22140).
(3) 2-Dehydropantoate => (R)-Pantoate. (R)-Pantoate + NADP+ <=> 2-Dehydropantoate + NADPH + H+ (R02472, EC 1.1.1.169). Catalysed by 2-dehydropantoate 2-reductase: KP014_24075.
(4) New starting compound: L-Aspartate => beta-Alanine. L-Aspartate <=> beta-Alanine + CO2 (R00489, EC 4.1.1.11). Catalysed by aspartate 1-decarboxylase: KP014_22130.
(5) (R)-Pantoate + beta-Alanine => Pantothenate. ATP + (R)-Pantoate + beta-Alanine <=> AMP + Diphosphate + Pantothenate (R02473, EC 6.3.2.1). Catalysed by pantoate--beta-alanine ligase: panC (KP014_22135).

[Coenzyme A biosynthesis, pantothenate => CoA (module M00120, complete in this genome)]
(1) Pantothenate => D-4'-Phosphopantothenate. ATP + Pantothenate <=> ADP + D-4'-Phosphopantothenate (R03018, EC 2.7.1.33). Catalysed by type III pantothenate kinase: KP014_03570.
(2) D-4'-Phosphopantothenate => (R)-4'-Phosphopantothenoyl-L-cysteine. CTP + D-4'-Phosphopantothenate + L-Cysteine <=> CMP + Diphosphate + (R)-4'-Phosphopantothenoyl-L-cysteine (R04231, EC 6.3.2.5). Catalysed by phosphopantothenoylcysteine decarboxylase / phosphopantothenate---cysteine ligase: coaBC (KP014_15955).
(3) (R)-4'-Phosphopantothenoyl-L-cysteine => Pantetheine 4'-phosphate. (R)-4'-Phosphopantothenoyl-L-cysteine <=> Pantetheine 4'-phosphate + CO2 (R03269, EC 4.1.1.36). Catalysed by phosphopantothenoylcysteine decarboxylase / phosphopantothenate---cysteine ligase: coaBC.
(4) Pantetheine 4'-phosphate => Dephospho-CoA. ATP + Pantetheine 4'-phosphate <=> Diphosphate + Dephospho-CoA (R03035, EC 2.7.7.3). Catalysed by pantetheine-phosphate adenylyltransferase: coaD (KP014_16670).
(5) Dephospho-CoA => CoA. ATP + Dephospho-CoA <=> ADP + CoA (R00130, EC 2.7.1.24). Catalysed by dephospho-CoA kinase: coaE (KP014_12425).

[Molybdenum cofactor biosynthesis, GTP => molybdenum cofactor (module M00880, complete in this genome)]
(1) GTP => (8S)-3',8-Cyclo-7,8-dihydroguanosine 5'-triphosphate. GTP + S-Adenosyl-L-methionine + Reduced acceptor <=> (8S)-3',8-Cyclo-7,8-dihydroguanosine 5'-triphosphate + 5'-Deoxyadenosine + L-Methionine + Acceptor (R09394, EC 4.1.99.22). Catalysed by GTP 3',8-cyclase: moaA (KP014_01180), moaA (KP014_10630), moaA (KP014_16765).
(2) (8S)-3',8-Cyclo-7,8-dihydroguanosine 5'-triphosphate => Precursor Z. (8S)-3',8-Cyclo-7,8-dihydroguanosine 5'-triphosphate + H2O <=> Precursor Z + Diphosphate (R11372, EC 4.6.1.17). Catalysed by cyclic pyranopterin monophosphate synthase: moaC (KP014_08560).
(3) Precursor Z => Molybdopterin. Precursor Z + 2 Thiocarboxy-[sulfur-carrier protein] <=> Molybdopterin + 2 Sulfur-carrier protein (R09395, EC 2.8.1.12). Catalysed by MoaE-MoaD fusion protein: KP014_12155.
(4) Molybdopterin => Adenylated molybdopterin. ATP + Molybdopterin <=> Diphosphate + Adenylated molybdopterin (R09726, EC 2.7.7.75). Catalysed by molybdopterin adenylyltransferase: KP014_19335; molybdopterin adenylyltransferase: KP014_08565.
(5) Adenylated molybdopterin => Molybdoenzyme molybdenum cofactor. Adenylated molybdopterin + Molybdate <=> Molybdoenzyme molybdenum cofactor + AMP + H2O (R09735, EC 2.10.1.1). Catalysed by molybdopterin molybdotransferase: KP014_18800.

[Adenine ribonucleotide biosynthesis, IMP => ADP,ATP (module M00049, complete in this genome)]
(1) IMP => N6-(1,2-Dicarboxyethyl)-AMP. GTP + IMP + L-Aspartate <=> GDP + Orthophosphate + N6-(1,2-Dicarboxyethyl)-AMP (R01135, EC 6.3.4.4). Catalysed by adenylosuccinate synthase: KP014_03070.
(2) N6-(1,2-Dicarboxyethyl)-AMP => AMP. N6-(1,2-Dicarboxyethyl)-AMP <=> Fumarate + AMP (R01083, EC 4.3.2.2). Catalysed by adenylosuccinate lyase: purB (KP014_06745).
(3) AMP => ADP. ATP + AMP <=> 2 ADP (R00127, EC 2.7.4.3). Catalysed by adenylate kinase: KP014_00075.
(4) ADP => ATP. ATP + NDP <=> ADP + Nucleoside triphosphate (R00331, EC 2.7.4.6). Catalysed by nucleoside-diphosphate kinase: ndk.

[C1-unit interconversion, prokaryotes (module M00140, complete in this genome)]
(1) Tetrahydrofolate => 5,10-Methylenetetrahydrofolate. 5,10-Methylenetetrahydrofolate + Glycine + H2O <=> Tetrahydrofolate + L-Serine (R00945, EC 2.1.2.1). Catalysed by glycine hydroxymethyltransferase: KP014_01095.
(2) 5,10-Methylenetetrahydrofolate <=> 5,10-Methenyltetrahydrofolate. 5,10-Methylenetetrahydrofolate + NADP+ <=> 5,10-Methenyltetrahydrofolate + NADPH (R01220, EC 1.5.1.5). Catalysed by methylenetetrahydrofolate dehydrogenase (NADP+) / methenyltetrahydrofolate cyclohydrolase: KP014_20985, folD (KP014_23030).
(3) 5,10-Methenyltetrahydrofolate <=> 10-Formyltetrahydrofolate. 5,10-Methenyltetrahydrofolate + H2O <=> 10-Formyltetrahydrofolate + H+ (R01655, EC 3.5.4.9). Catalysed by methylenetetrahydrofolate dehydrogenase (NADP+) / methenyltetrahydrofolate cyclohydrolase: KP014_20985, folD.
(4) 10-Formyltetrahydrofolate => Tetrahydrofolate. Tetrahydrofolate + Formate + ATP <=> ADP + Orthophosphate + 10-Formyltetrahydrofolate (R00943, EC 6.3.4.3). Catalysed by formate--tetrahydrofolate ligase: KP014_01275.

[Heme biosynthesis, archaea, siroheme => heme (module M00847, complete in this genome)]
(1) Siroheme => 12,18-Didecarboxysiroheme. Siroheme <=> 12,18-Didecarboxysiroheme + 2 CO2 (R12000, EC 4.1.1.111). Catalysed by siroheme decarboxylase: KP014_18130.
(2) 12,18-Didecarboxysiroheme <=> Fe-coproporphyrin III (R12001). Catalysed by Fe-coproporphyrin III synthase: KP014_18140.
(3) Fe-coproporphyrin III => Heme. Fe-coproporphyrin III + 2 S-Adenosyl-L-methionine <=> Heme + 2 CO2 + 2 5'-Deoxyadenosine + 2 L-Methionine (R12002, EC 1.3.98.6). Catalysed by AdoMet-dependent heme synthase: KP014_18135. Alternatively: Reaction R11522 (KP014_26040), as in step 9 of module M00926.

[Lipoic acid biosynthesis, plants and bacteria, octanoyl-ACP => dihydrolipoyl-E2/H (module M00881, complete in this genome)]
(1) Octanoyl-[acp] => [Lipoyl-carrier protein E2]-N6-octanoyl-L-lysine. Octanoyl-[acp] + Lipoyl-carrier protein E2 <=> [Lipoyl-carrier protein E2]-N6-octanoyl-L-lysine + Acyl-carrier protein (R12427, EC 2.3.1.181). Catalysed by lipoyl(octanoyl) transferase: lipB (KP014_22815).
(2) [Lipoyl-carrier protein E2]-N6-octanoyl-L-lysine => Enzyme N6-(dihydrolipoyl)lysine. [Lipoyl-carrier protein E2]-N6-octanoyl-L-lysine + [Fe-S] cluster scaffold protein carrying a [4Fe-4S]2+ cluster + 2 S-Adenosyl-L-methionine + 2 Reduced [2Fe-2S] ferredoxin + 8 H+ <=> Enzyme N6-(dihydrolipoyl)lysine + [Fe-S] cluster scaffold protein + 2 Hydrogen sulfide + 4 Fe2+ + 2 L-Methionine + 2 5'-Deoxyadenosine + 2 Oxidized [2Fe-2S] ferredoxin (R12423, EC 2.8.1.8). Catalysed by lipoyl synthase: lipA (KP014_26410).
(3) From the substrate of step 1: Octanoyl-[acp] => [Glycine cleavage system H]-N6-octanoyl-L-lysine. Octanoyl-[acp] + Glycine cleavage system H <=> [Glycine cleavage system H]-N6-octanoyl-L-lysine + Acyl-carrier protein (R12428, EC 2.3.1.181). Catalysed by lipoyl(octanoyl) transferase: lipB.
(4) [Glycine cleavage system H]-N6-octanoyl-L-lysine => Dihydrolipoylprotein. [Glycine cleavage system H]-N6-octanoyl-L-lysine + [Fe-S] cluster scaffold protein carrying a [4Fe-4S]2+ cluster + 2 S-Adenosyl-L-methionine + 2 Reduced [2Fe-2S] ferredoxin + 8 H+ <=> Dihydrolipoylprotein + [Fe-S] cluster scaffold protein + 2 Hydrogen sulfide + 4 Fe2+ + 2 L-Methionine + 2 5'-Deoxyadenosine + 2 Oxidized [2Fe-2S] ferredoxin (R12424, EC 2.8.1.8). Catalysed by lipoyl synthase: lipA.

[Cobalamin biosynthesis, anaerobic, uroporphyrinogen III => sirohydrochlorin => cobyrinate a,c-diamide (module M00924, partly present)]
(1) Uroporphyrinogen III => Precorrin 2. 2 S-Adenosyl-L-methionine + Uroporphyrinogen III <=> 2 S-Adenosyl-L-homocysteine + Precorrin 2 (R03194, EC 2.1.1.107). Catalysed by uroporphyrin-III C-methyltransferase: cobA (KP014_16635); uroporphyrinogen III methyltransferase / synthase: cobA.
(2) Precorrin 2 => Sirohydrochlorin. Precorrin 2 + NAD+ <=> Sirohydrochlorin + NADH + H+ (R03947, EC 1.3.1.76). Catalysed by precorrin-2 dehydrogenase: KP014_25020.
(3) Sirohydrochlorin => Cobalt-sirohydrochlorin. Sirohydrochlorin + Cobalt ion <=> Cobalt-sirohydrochlorin + 2 H+ (R05807, EC 4.99.1.3). Catalysed by sirohydrochlorin cobaltochelatase: KP014_06950, KP014_12650.
(4) Cobalt-sirohydrochlorin => Cobalt-factor III. Cobalt-sirohydrochlorin + S-Adenosyl-L-methionine <=> Cobalt-factor III + S-Adenosyl-L-homocysteine (R05808, EC 2.1.1.151). Catalysed by precorrin-2/cobalt-factor-2 C20-methyltransferase: cobI (KP014_12675).
(5) Cobalt-factor III => Cobalt-precorrin 4. S-Adenosyl-L-methionine + Cobalt-factor III + Reduced acceptor <=> S-Adenosyl-L-homocysteine + Cobalt-precorrin 4 + Acceptor (R11580, EC 2.1.1.272). Catalysed by cobalt-factor III methyltransferase: cobJ (KP014_12645).
(6) Cobalt-precorrin 4 => Cobalt-precorrin 5A. Cobalt-precorrin 4 + S-Adenosyl-L-methionine <=> Cobalt-precorrin 5A + S-Adenosyl-L-homocysteine (R05810, EC 2.1.1.271). Catalysed by precorrin-4/cobalt-precorrin-4 C11-methyltransferase: cobM (KP014_12680).
(7) Cobalt-precorrin 5A => Cobalt-precorrin 5B. Cobalt-precorrin 5A + H2O <=> Cobalt-precorrin 5B + Acetaldehyde (R07772, EC 3.7.1.12). Catalysed by cobalt-precorrin 5A hydrolase: KP014_12685.
(8) Cobalt-precorrin 5B => Cobalt-precorrin 6. Cobalt-precorrin 5B + S-Adenosyl-L-methionine <=> Cobalt-precorrin 6 + S-Adenosyl-L-homocysteine (R07773, EC 2.1.1.195). Catalysed by cobalt-precorrin-5B (C1)-methyltransferase: KP014_12665.
(9) Cobalt-precorrin 6 => Cobalt-dihydro-precorrin 6. Cobalt-precorrin 6 + NADH + H+ <=> Cobalt-dihydro-precorrin 6 + NAD+ (R05812, EC 1.3.1.106). Catalysed by precorrin-6A/cobalt-precorrin-6A reductase: cobK (KP014_12655).
(10) Cobalt-dihydro-precorrin 6 => Cobalt-precorrin 7. Cobalt-dihydro-precorrin 6 + S-Adenosyl-L-methionine <=> Cobalt-precorrin 7 + S-Adenosyl-L-homocysteine + CO2 (R07774, EC 2.1.1.196). Catalysed by precorrin-6B C5,15-methyltransferase / cobalt-precorrin-6B C5,C15-methyltransferase: KP014_12670.
(11) Cobalt-precorrin 7 => Cobalt-precorrin 8. Cobalt-precorrin 7 + S-Adenosyl-L-methionine <=> Cobalt-precorrin 8 + S-Adenosyl-L-homocysteine (R07775, EC 2.1.1.289). Catalysed by precorrin-6B C5,15-methyltransferase / cobalt-precorrin-6B C5,C15-methyltransferase: KP014_12670.
(12) Cobalt-precorrin 8 <=> Cobyrinate (R05814, EC 5.4.99.60). Catalysed by precorrin-8X/cobalt-precorrin-8 methylmutase: KP014_12660.
(13) Cobyrinate => Cob(II)yrinate a,c diamide. Cobyrinate + 2 L-Glutamine + 2 ATP + 2 H2O <=> Cob(II)yrinate a,c diamide + 2 L-Glutamate + 2 ADP + 2 Orthophosphate (R05815, EC 6.3.5.11). Catalysed by cobyrinic acid a,c-diamide synthase: KP014_12690.

[Heme biosynthesis, plants and bacteria, glutamate => heme (module M00121, partly present)]
(1) L-Glutamate => L-Glutamyl-tRNA(Glu). tRNA(Glu) + L-Glutamate + ATP <=> L-Glutamyl-tRNA(Glu) + Diphosphate + AMP (R05578, EC 6.1.1.17, 6.1.1.24). Catalysed by glutamyl-tRNA synthetase: gluQRS (KP014_16830); nondiscriminating glutamyl-tRNA synthetase: gltX (KP014_00300).
(2) L-Glutamyl-tRNA(Glu) => (S)-4-Amino-5-oxopentanoate. Reaction R04109 (hemA), as in step 1 of module M00926.
(3) (S)-4-Amino-5-oxopentanoate => 5-Aminolevulinate. Reaction R02272 (KP014_06505, hemL), as in step 2 of module M00926.
(4) 5-Aminolevulinate => Porphobilinogen. Reaction R00036 (hemB), as in step 3 of module M00926.
(5) Porphobilinogen => Hydroxymethylbilane. Reaction R00084 (hemC), as in step 4 of module M00926.
(6) Hydroxymethylbilane => Uroporphyrinogen III. Reaction R03165 (KP014_01325, cobA), as in step 5 of module M00926.
(7) Uroporphyrinogen III => Coproporphyrinogen III. Reaction R03197 (KP014_08655, hemE), as in step 6 of module M00926.
(8) Coproporphyrinogen III => Protoporphyrinogen IX. Reaction R03220 or R06895. No gene is listed for this step.
(9) Protoporphyrinogen IX => Protoporphyrin. Protoporphyrinogen IX + 3 Oxygen <=> Protoporphyrin + 3 Hydrogen peroxide (R03222, EC 1.3.3.4). Catalysed by protoporphyrinogen/coproporphyrinogen III oxidase: hemG. Alternatively: Protoporphyrinogen IX + 3 Quinone <=> Protoporphyrin + 3 Hydroquinone (R09489, EC 1.3.5.3). Catalysed by menaquinone-dependent protoporphyrinogen oxidase: KP014_18770.
(10) Protoporphyrin => Heme. Protoporphyrin + Fe2+ <=> Heme + 2 H+ (R00310, EC 4.98.1.1). Catalysed by protoporphyrin/coproporphyrin ferrochelatase: hemH.

[Cobalamin biosynthesis, cobyrinate a,c-diamide => cobalamin (module M00122, partly present)]
(1) Cob(II)yrinate a,c diamide => Adenosyl cobyrinate a,c diamide. 2 ATP + 2 Cob(II)yrinate a,c diamide + [Reduced NADPH---hemoprotein reductase] <=> 2 Triphosphate + 2 Adenosyl cobyrinate a,c diamide + [Oxidized NADPH---hemoprotein reductase] (R12184, EC 2.5.1.17). Catalysed by cob(I)alamin adenosyltransferase: KP014_11830; cob(I)alamin adenosyltransferase: cobO (KP014_12695).
(2) Adenosyl cobyrinate a,c diamide => Adenosyl cobyrinate hexaamide. Adenosyl cobyrinate a,c diamide + 4 L-Glutamine + 4 ATP + 4 H2O <=> Adenosyl cobyrinate hexaamide + 4 L-Glutamate + 4 Orthophosphate + 4 ADP (R05225, EC 6.3.5.10). Catalysed by adenosylcobyric acid synthase: KP014_12725.
